A KEGG organism pathway
Organism: Riemerella anatipestifer RA-CH-1 (Prokaryotes > Bacteria > Bacteroidota > Riemerella)
Derived from the reference map by orthology, which does not show that the pathway is active here.

[Reaction sequence 1 (genes listed for only part of it)]
1) 3-Phospho-D-glycerate => 3-Phosphonooxypyruvate. 3-Phospho-D-glycerate + NAD+ <=> 3-Phosphonooxypyruvate + NADH + H+ (R01513, EC 1.1.1.95). Catalysed by D-3-phosphoglycerate dehydrogenase / 2-oxoglutarate reductase: B739_0299, B739_1925.
2) 3-Phosphonooxypyruvate => O-Phospho-L-serine. O-Phospho-L-serine + 2-Oxoglutarate <=> 3-Phosphonooxypyruvate + L-Glutamate (R04173, EC 2.6.1.52). Catalysed by phosphoserine aminotransferase: B739_1924.
3) O-Phospho-L-serine => L-Serine. Reaction R00582. No gene is listed for this step.

[Reaction sequence 2 (genes listed for only part of it)]
1) Formaldehyde => Glycerone. Reaction R01440. No gene is listed for this step.
2) Glycerone => Glycerone phosphate. Reaction R01011. No gene is listed for this step.
3) Glycerone phosphate <=> D-Fructose 1,6-bisphosphate. D-Fructose 1,6-bisphosphate <=> Glycerone phosphate + D-Glyceraldehyde 3-phosphate (R01068, EC 4.1.2.13). Catalysed by fructose-bisphosphate aldolase, class II: B739_0956.
4) D-Fructose 1,6-bisphosphate => D-Fructose 6-phosphate. D-Fructose 1,6-bisphosphate + H2O <=> D-Fructose 6-phosphate + Orthophosphate (R00762, EC 3.1.3.11). Catalysed by fructose-1,6-bisphosphatase I: B739_1318.

[Further reactions]
  Glycine => L-Serine. 5,10-Methylenetetrahydrofolate + Glycine + H2O <=> Tetrahydrofolate + L-Serine (R00945, EC 2.1.2.1). Catalysed by glycine hydroxymethyltransferase: B739_1121.
  2-Phospho-D-glycerate <=> Phosphoenolpyruvate. 2-Phospho-D-glycerate <=> Phosphoenolpyruvate + H2O (R00658, EC 4.2.1.11). Catalysed by enolase 1/2/3: B739_0997.
  Oxaloacetate => (S)-Malate. (S)-Malate + NAD+ <=> Oxaloacetate + NADH + H+ (R00342, EC 1.1.1.37). Catalysed by malate dehydrogenase: B739_1252.
  Coenzyme M 7-mercaptoheptanoylthreonine-phosphate heterodisulfide => Coenzyme B + Coenzyme M. Coenzyme M 7-mercaptoheptanoylthreonine-phosphate heterodisulfide + Dihydromethanophenazine <=> Coenzyme B + Coenzyme M + Methanophenazine (R04540, EC 1.8.98.1). Catalysed by heterodisulfide reductase subunit D: B739_0901.
  Acetate <=> Acetyl-CoA. ATP + Acetate + CoA <=> AMP + Diphosphate + Acetyl-CoA (R00235, EC 6.2.1.1). Catalysed by acetyl-CoA synthetase: B739_1769.
  (2R)-3-Sulfolactate => 3-Sulfopyruvate. (2R)-3-Sulfolactate + NAD+ <=> 3-Sulfopyruvate + NADH + H+ (R07136, EC 1.1.1.37). Catalysed by malate dehydrogenase: B739_1252.
  D-Fructose 6-phosphate => D-Fructose 1,6-bisphosphate. ATP + D-Fructose 6-phosphate <=> ADP + D-Fructose 1,6-bisphosphate (R00756, EC 2.7.1.11). Catalysed by 6-phosphofructokinase 1: B739_1344.
  L-Serine => 5,10-Methylenetetrahydromethanopterin. L-Serine + 5,6,7,8-Tetrahydromethanopterin <=> 5,10-Methylenetetrahydromethanopterin + Glycine + H2O (R09099, EC 2.1.2.1). Catalysed by glycine hydroxymethyltransferase: B739_1121.
  2-Phospho-D-glycerate <=> 3-Phospho-D-glycerate (R01518, EC 5.4.2.12). Catalysed by 2,3-bisphosphoglycerate-independent phosphoglycerate mutase: B739_1910.

[Compounds on the reference map, across all species]
CO2; Pyruvate; Acetyl-CoA; Acetate; Oxaloacetate; Glycine; Glyoxylate; Formate; L-Serine; Formaldehyde; Phosphoenolpyruvate; L-Tyrosine; D-Fructose 6-phosphate; Tetrahydrofolate; Glycerone phosphate; D-Glyceraldehyde 3-phosphate; Methanol; 5,10-Methylenetetrahydrofolate; (S)-Malate; Hydroxypyruvate; Glycerone; 3-Phospho-D-glycerate; D-Ribulose 5-phosphate; Methylamine; Acetyl phosphate; D-Xylulose 5-phosphate; CO; D-Glycerate; 2-Oxoadipate; D-Fructose 1,6-bisphosphate; Tyramine; Dimethylamine; Trimethylamine; Sulfoacetaldehyde; 2-Phospho-D-glycerate; Methanofuran; Coenzyme F420; Formylmethanofuran; O-Phospho-L-serine; S-Formylglutathione; N-Methyl-L-glutamate; Reduced coenzyme F420; Trimethylamine N-oxide; 5,6,7,8-Tetrahydromethanopterin; 5-Formyl-5,6,7,8-tetrahydromethanopterin; Methane; 3-Phosphonooxypyruvate; Coenzyme M; 2-(Methylthio)ethanesulfonate; 5,10-Methenyltetrahydromethanopterin; L-Malyl-CoA; 5,10-Methylenetetrahydromethanopterin; 5-Methyl-5,6,7,8-tetrahydromethanopterin; Coenzyme B; 5-Amino-6-(1-D-ribitylamino)uracil; Coenzyme M 7-mercaptoheptanoylthreonine-phosphate heterodisulfide; 3-Sulfopyruvate; D-arabino-Hex-3-ulose 6-phosphate; (2R)-O-Phospho-3-sulfolactate; (2R)-3-Sulfolactate; S-(Hydroxymethyl)glutathione; (R)-(Homo)2-citrate; 2-Oxopimelate; 2-Oxosuberate; 7-Oxoheptanoic acid; 7-Mercaptoheptanoic acid; 7-Mercaptoheptanoylthreonine; (-)-threo-Iso(homo)2-citrate; (R)-(Homo)3-citrate; (-)-threo-Iso(homo)3-citrate; 5-Methyl-H4SPT; Tetrahydrosarcinapterin; Coenzyme F420-3; Coenzyme F420-1; Coenzyme F420-0; 7,8-Didemethyl-8-hydroxy-5-deazariboflavin; (2S)-Lactyl-2-diphospho-5'-guanosine; (2S)-2-Phospholactate; cis-(Homo)2-aconitate; cis-(Homo)3-aconitate; gamma-Glutamyltyramine; (5-Formylfuran-3-yl)methyl phosphate; [5-(Aminomethyl)furan-3-yl]methyl phosphate; [5-(Aminomethyl)furan-3-yl]methyl diphosphate; (4-{4-[2-(gamma-L-Glutamylamino)ethyl]phenoxymethyl}furan-2-yl)methanamine; 5-Amino-5-(4-hydroxybenzyl)-6-(D-ribitylimino)-5,6-dihydrouracil; Dehydro coenzyme F420-0; Enolpyruvoyl-2-diphospho-5'-guanosine

Name of this pathway: Methane metabolism - Riemerella anatipestifer RA-CH-1
KEGG pathway rag00680
Class: Metabolism > Energy metabolism

Methane is metabolized principally by methanotrophs and methanogens in the global carbon cycle. Methanotrophs consume methane as the only source of carbon, while methanogens produce methane as a metabolic byproduct. Methylotrophs, which are microorganisms that can obtain energy for growth by oxidizing one-carbon compounds, such as methanol and methane, are situated between methanotrophs and methanogens. Methanogens can obtain energy for growth by converting a limited number of substrates to methane under anaerobic conditions. Three types of methanogenic pathways are known: CO2 to methane, methanol to methane, and acetate to methane. Methanogens use 2-mercaptoethanesulfonate (CoM; coenzyme M) as the terminal methyl carrier in methanogenesis and have four enzymes for CoM biosynthesis. Coenzyme B-Coenzyme M heterodisulfide reductase (Hdr), requiring for the final reaction steps of methanogenic pathway, is divided into two types: cytoplasmic HdrABC in most methanogens and membrane-bound HdrED in Methanosarcina species. In methanotrophs and methyltrophs methane is oxidized to form formaldehyde, which is at the diverging point for further oxidation to CO2 for energy source and assimilation for biosynthesis. There are three pathways that convert formaldehyde to C2 or C3 compounds: serine pathway, ribulose monophosphate pathway, and xylulose monophosphate pathway. The first two pathways are found in prokaryotes and the third is found in yeast. As a special case of methylotrophs, various amines can be used as carbon sources in trimethylamine metabolism.

[Related pathways]
  Glycolysis / Gluconeogenesis; Pentose phosphate pathway; Glycine, serine and threonine metabolism; Lysine biosynthesis; Glyoxylate and dicarboxylate metabolism; Other carbon fixation pathways; Riboflavin metabolism; Folate biosynthesis; Nitrogen metabolism; Sulfur metabolism
